NCI_H226 (SysBioChalmers/EnzymeConstrained_humanModels): Propanoate metabolism
Organism: Homo sapiens
14 reactions and 31 genes.

reaction | equation | compartment | EC | gene rule | PMID
HMR_0153 | ATP + CoA + propanoate -> AMP + PPi + propanoyl-CoA | cytosol | 6.2.1.17, 6.2.1.1, 3.1.2.2 | ACSS2 | 11013297, 10843999, 11150295, 1924964, 2009071, 7341659
HMR_4331 | AMP + H+ + propanoyl-CoA <-> CoA + propinol adenylate | cytosol | 6.2.1.17, 6.2.1.1 | ACSS2 | 10843999, 1924964, 2009071, 2884217, 7341659
HMR_3800 | 2-oxobutyrate + CoA + NAD+ -> CO2 + NADH + propanoyl-CoA | mitochondria | 1.2.7.2 | BCKDHB and DLD and DBT and BCKDHA | 2649080, 283398, 3718468, 9381974
HMR_3212 | FAD + propanoyl-CoA -> acrylyl-CoA + FADH2 | mitochondria | 1.3.99.3 | ACAD10 or ACADM or ACADS or ACAD8 or ACAD9 or ACADSB or ACAD11 | -
HMR_3797 | AMP + PPi + propanoyl-CoA <-> ATP + CoA + propanoate | mitochondria | 6.2.1.17 | ACSS2 | 10843999, 11150295, 1924964, 2009071, 7341659
HMR_4460 | ATP + H+ + propanoate <-> PPi + propinol adenylate | mitochondria | 6.2.1.1, 6.2.1.17 | ACSS2 | 10843999, 1924964, 2009071, 2884217, 7341659
2M3OVCOAm: Formation of 2-Methyl-3-Oxo-Valeryl Coa | 2 propanoyl-CoA <-> CoA + 2-Methyl-3-Oxo-Valeryl Coenzyme A | mitochondria | 2.3.1.9 | ACAT1 | -
HMR_4459 | ATP + H+ + propanoate -> PPi + propinol adenylate | cytosol | 6.2.1.1, 6.2.1.17 | ACSS2 | 10843999, 1924964, 2009071, 2884217, 7341659
HMR_4741 | 3-hydroxypropionyl-CoA + H2O -> CoA + H+ + hydracrylate | mitochondria | 3.1.2.4 | HIBCH | 10989434, 8188708, 8824301
HMR_4497 | hydracrylate + NAD+ -> 3-oxopropanoate + H+ + NADH | mitochondria | 1.1.1.59 | DHCR24 | 13672942
HMR_4282 | 3-oxopropanoate + CoA + NAD+ -> acetyl-CoA + CO2 + NADH | mitochondria | 1.2.1.18, 1.2.1.27 | ALDH6A1 | 10989432, 1527093, 2768248, 4285894
HMR_9803: 3-Oxopropionyl Coenzyme A:NAD+ Oxidoreductase | 2 H+ + malonyl-CoA + NADPH <-> H2O + NADP+ + 3-oxopropionyl-CoA | mitochondria | - | - | -
HMR_9804: HMR 9804 | 3-hydroxypropionyl-CoA + NADP+ <-> H+ + NADPH + 3-oxopropionyl-CoA | mitochondria | 1.1.1.- | HSD17B14 or HSD3B7 or DHRS2 or HTATIP2 or RDH10 or CBR4 or CTBP1 or RDH13 or BDH2 or HSD11B1L or WWOX or ADH5 or HSD17B11 or HSD17B8 or RDH14 | -
ACCOAL: Acetate Coenzyme A Ligase (ADP-Forming) | ATP + CoA + propanoate -> ADP + Pi + propanoyl-CoA | cytosol | 6.2.1.13 | ACSS2 | 10843999

Genes: ACSS2, ACAD10, ACADM, ACADS, ACAD8, ACAD9, ACADSB, ACAD11, BCKDHB, DLD, DBT, BCKDHA, ALDH6A1, DHCR24, HIBCH, HSD17B14, HSD3B7, DHRS2, HTATIP2, RDH10, CBR4, CTBP1, RDH13, BDH2, HSD11B1L, WWOX, ADH5, HSD17B11, HSD17B8, RDH14, ACAT1